One subsystem of iHsaEC21 (MSBIDynamics/HMPV-Host-VBOF), a genome-scale metabolic model of an organism or community that the file does not name: 16 reactions and 21 genes.
The model file names no subsystems; reactions are grouped by the subsystem or pathway that their identifiers have in BiGG, VMH, KEGG or MetaCyc, so a group may be only a fragment of its pathway.

1. 1.2.1.32-RXN
   H2O + (2Z,4E)-2-amino-6-oxohexa-2,4-dienoate + NAD+ ⇌ (2Z,4E)-2-aminomuconate + NADH + 2 H+  (CCO-CYTOSOL)
   Genes: ALDH8A1 [HS04229]

2. RXN-10715, EC 1.2.1.3
   H2O + (indol-3-yl)acetaldehyde + NAD+ ⇌ (indol-3-yl)acetate + NADH + 2 H+  (CCO-MIT-LUM)
   Genes: ALDH3A2 [HS01061]

3. RXNN-404, EC 3.5.1.4
   (indol-3-yl)acetamide + H2O ⇌ (indol-3-yl)acetate + Ammonium  (CCO-CYTOSOL)
   Genes: SGSH [HS11629]

4. RXN-1404, EC 3.5.5.1
   (indole-3-yl)acetonitrile + 2 H2O ⇌ (indol-3-yl)acetate + Ammonium  (CCO-CYTOSOL)
   Genes: NIT1 [HS08330] or NIT2 [HS03733]

5. 2-KETO-ADIPATE-DEHYDROG-RXN, EC 1.2.1.-
   2-oxoadipate + NAD+ + CoA ⇌ CO2 + NADH + glutaryl-CoA  (CCO-MIT-LUM)
   Genes: OGDH [HS02832] or DHTKD1 [HS11585]

6. RXN-8665, EC 1.13.11.11, 1.13.11.52
   oxygen + L-tryptophan ⇌ N-Formyl-L-kynurenine  (CCO-CYTOSOL)
   Genes: TDO2 [HS07771] or IDO2 [G66_37884] or IDO1 [HS05502]

7. ARYLFORMAMIDASE-RXN, EC 3.5.1.9
   N-Formyl-L-kynurenine + H2O ⇌ L-kynurenine + Formate + H+  (CCO-CYTOSOL)
   Genes: AFMID [G66_33844]

8. 2.6.1.7-RXN
   L-kynurenine + 2-Oxoglutarate ⇌ 4-(2-aminophenyl)-2,4-dioxobutanoate + glutamate  (CCO-CYTOSOL)
   Genes: AADAT [HS03239] or GOT2 [HS04858] or CCBL1 [G_11453] or CCBL2 [HS06422]

9. RXN-10721, EC 2.6.1.7
   3-hydroxy-L-kynurenine + 2-Oxoglutarate ⇌ 4-(2-amino-3-hydroxyphenyl)-2,4-dioxobutanoate + glutamate  (CCO-CYTOSOL)
   Genes: CCBL1 [G_11453] or AADAT [HS03239] or CCBL2 [HS06422]

10. KYNURENINASE-RXN, EC 3.7.1.3
   L-kynurenine + H2O ⇌ anthranilate + L-alanine + H+  (CCO-CYTOSOL)
   Genes: KYNU [HS03952]

11. 3-HYDROXY-KYNURENINASE-RXN, EC 3.7.1.3
   H2O + 3-hydroxy-L-kynurenine ⇌ L-alanine + 3-hydroxyanthranilate + H+  (CCO-CYTOSOL)
   Genes: KYNU [HS03952]

12. 1.13.11.6-RXN
   oxygen + 3-hydroxyanthranilate ⇌ 2-amino-3-carboxymuconate-6-semialdehyde  (CCO-CYTOSOL)
   Genes: HAAO [HS08749]

13. KYNURENINE-3-MONOOXYGENASE-RXN, EC 1.14.13.9
   L-kynurenine + NADPH + oxygen + H+ ⇌ H2O + 3-hydroxy-L-kynurenine + NADP+  (CCO-CYTOSOL)
   Genes: KMO [HS04082]

14. RXN-10778, EC 1.4.3.4
   oxygen + serotonin + H2O ⇌ hydrogen peroxide + 5-hydroxyindole acetaldehyde + Ammonium  (CCO-CYTOSOL)
   Genes: MAOB [HS00966] or MAOA [HS01798]

15. RXN-10780, EC 1.2.1.3
   H2O + 5-hydroxyindole acetaldehyde + NAD+ ⇌ 5-hydroxyindole acetate + NADH + 2 H+  (CCO-CYTOSOL)
   Genes: ALDH2 [HS03395] or ALDH3A2 [HS01061]

16. RXN-1401, EC 1.4.3.4
   oxygen + tryptamine + H2O ⇌ hydrogen peroxide + (indol-3-yl)acetaldehyde + Ammonium  (CCO-CYTOSOL)
   Genes: MAOA [HS01798] or MAOB [HS00966]

Subsystem: Tryptophan metabolism